One subsystem of Path2Models BMID000000141502, a genome-scale metabolic model of Escherichia coli O139:H28 (strain E24377A / ETEC): 29 reactions and 32 genes.
The model assigns no subsystems; reactions are grouped by the KEGG pathway of their KEGG reaction, so a group may be only a fragment of its pathway. Arrows are two-way because the pipeline did not curate directions.

reaction | equation | compartment | EC | gene rule | PMID
dihydrofolate:NAD+ oxidoreductase | H(+) + NADH(2-) + folate ⇌ dihydrofolate(2-) + NAD(+) | intracellular | 1.5.1.3 | EcE24377A_0052 | -
5,6,7,8-tetrahydrofolate:NAD+ oxidoreductase | H(+) + NADH(2-) + dihydrofolate(2-) ⇌ (6S)-5,6,7,8-tetrahydrofolate + NAD(+) | intracellular | 1.5.1.3 | EcE24377A_0052 or EcE24377A_1815 | -
5,6,7,8-tetrahydrofolate:NAD+ oxidoreductase | 2 H(+) + 2 NADH(2-) + folate ⇌ (6S)-5,6,7,8-tetrahydrofolate + 2 NAD(+) | intracellular | 1.5.1.3 | EcE24377A_0052 | -
5,6,7,8-tetrahydrofolate:NADP+ oxidoreductase | H(+) + dihydrofolate(2-) + NADPH ⇌ NADP(+) + (6S)-5,6,7,8-tetrahydrofolate | intracellular | 1.5.1.3 | EcE24377A_0052 or EcE24377A_1815 or MetaCyc_GH7P_52_MONOMER | -
dihydrofolate:NADP+ oxidoreductase | H(+) + NADPH + folate ⇌ dihydrofolate(2-) + NADP(+) | intracellular | 1.5.1.3 | EcE24377A_0052 | -
7,8-dihydropteroate:L-glutamate ligase (ADP-forming) | H(+) + dihydrofolate(2-) + ADP + phosphate ⇌ ATP + L-glutamate + 7,8-dihydropteroate | intracellular | 6.3.2.12, 6.3.2.17 | EcE24377A_2609 or MetaCyc_GH7P_2590_MONOMER | -
2-amino-4-hydroxy-6-hydroxymethyl-7,8-dihydropteridine-diphosphate:4-aminobenzoate 2-amino-4-hydroxydihydropteridine-6-methenyltransferase | 2-Amino-4-hydroxy-6-hydroxymethyl-7,8-dihydropteridine diphosphate + 4-aminobenzoate ⇌ diphosphate(3-) + 7,8-dihydropteroate | intracellular | 2.5.1.15 | EcE24377A_3662 or EcE24377A_B0005 or MetaCyc_GH7P_3640_MONOMER or MetaCyc_GH7P_5255_MONOMER | -
2-amino-4-hydroxy-6-hydroxymethyl-7,8-dihydropteridine:4-aminobenzoate 2-amino-4-hydroxydihydropteridine-6-methenyltransferase | H2O + 7,8-dihydropteroate ⇌ 4-aminobenzoate + 2-amino-6-(hydroxymethyl)-7,8-dihydropteridin-4-ol | intracellular | 2.5.1.15 | EcE24377A_3662 or EcE24377A_B0005 | -
ATP:2-amino-4-hydroxy-6-hydroxymethyl-7,8-dihydropteridine 6'-pyrophosphotransferase | H(+) + 2-Amino-4-hydroxy-6-hydroxymethyl-7,8-dihydropteridine diphosphate + AMP ⇌ ATP + 2-amino-6-(hydroxymethyl)-7,8-dihydropteridin-4-ol | intracellular | 2.7.6.3 | EcE24377A_0146 or MetaCyc_GH7P_145_MONOMER | -
2-amino-4-hydroxy-6-(D-erythro-1,2,3-trihydroxypropyl)-7,8-dihydropteridine glycolaldehyde-lyase | 7,8-dihydroneopterin ⇌ glycolaldehyde + 2-amino-6-(hydroxymethyl)-7,8-dihydropteridin-4-ol | intracellular | 4.1.2.25 | EcE24377A_3521 or MetaCyc_GH7P_3502_MONOMER | -
4-amino-4-deoxychorismate pyruvate-lyase | H(+) + pyruvate + 4-aminobenzoate ⇌ 4-amino-4-deoxychorismate(1-) | intracellular | 4.1.3.38 | EcE24377A_1217 or MetaCyc_GH7P_1208_MONOMER | -
chorismate:L-glutamine aminotransferase | chorismate(2-) + L-glutamine zwitterion ⇌ 4-amino-4-deoxychorismate(1-) + L-glutamate | intracellular | 2.6.1.85 | EcE24377A_2040 or EcE24377A_3830 or MetaCyc_GH7P_256_MONOMER or MetaCyc_GH7P_2025_MONOMER or MetaCyc_GH7P_3810_MONOMER | -
Tetrahydrofolyl-[Glu](n):L-glutamate gamma-ligase (ADP-forming) | Tetrahydrofolyl-[Glu](n) + ATP + L-glutamate ⇌ Tetrahydrofolyl-[Glu](n) + ADP + phosphate | intracellular | 6.3.2.17 | EcE24377A_2609 | -
Tetrahydrofolate:L-glutamate gamma-ligase (ADP-forming) | ATP + (6S)-5,6,7,8-tetrahydrofolate + L-glutamate ⇌ a tetrahydrofolate-glutamate + ADP + phosphate | intracellular | 6.3.2.17 | EcE24377A_2609 | -
GTP 8,9-lyase (cyclic pyranopterin monophosphate-forming) | H2O + GTP ⇌ diphosphate(3-) + cyclic pyranopterin monophosphate hydrate | intracellular | 4.1.99.18 | EcE24377A_0844 or EcE24377A_0846 | -
R09395 | cyclic pyranopterin monophosphate hydrate + 2 a sulfur acceptor ⇌ Molybdopterin | intracellular | - | EcE24377A_0847 or EcE24377A_0848 | -
R04638 | H2O + 7,8-dihydroneopterin 3'-triphosphate(4-) ⇌ H(+) + diphosphate(3-) + 7,8-dihydroneopterin 3'-phosphate(2-) | intracellular | 3.6.1.-, 3.6.1.n4 | MetaCyc_GH7P_2080_MONOMER | -
R04621 | phosphate + 7,8-dihydroneopterin ⇌ 7,8-dihydroneopterin 3'-phosphate(2-) + H2O | intracellular | 3.6.1.- | - | -
5,6,7,8-tetrahydrofolate:NADP+ oxidoreductase | 2 H(+) + 2 NADPH + folate ⇌ 2 NADP(+) + (6S)-5,6,7,8-tetrahydrofolate | intracellular | 1.5.1.3 | EcE24377A_0052 | -
7-aminomethyl-7-carbaguanine:NADP+ oxidoreductase | 3 H(+) + 7-cyano-7-deazaguanine + 2 NADPH ⇌ 7-ammoniomethyl-7-deazaguanine + 2 NADP(+) | intracellular | 1.7.1.13 | EcE24377A_3099 or MetaCyc_GH7P_3081_MONOMER | -
GTP 8,9-hydrolase | H(+) + H2O + GTP ⇌ Formamidopyrimidine nucleoside triphosphate | intracellular | 3.5.4.16 | EcE24377A_2449 | -
formamidopyrimidine nucleoside triphosphate amidohydrolase | H2O + Formamidopyrimidine nucleoside triphosphate ⇌ 2 H(+) + formate + triaminopyrimidine triphosphate | intracellular | 3.5.4.16 | EcE24377A_2449 | -
2,5-Diaminopyrimidine nucleoside triphosphate mutase | H(+) + triaminopyrimidine triphosphate ⇌ 2,5-Diamino-6-(5'-triphosphoryl-3',4'-trihydroxy-2'-oxopentyl)- amino-4-oxopyrimidine | intracellular | 3.5.4.16 | EcE24377A_2449 | -
2-Amino-4-hydroxy-6-(erythro-1,2,3-trihydroxypropyl) dihydropteridine triphosphate hydrolase | H(+) + H2O + 7,8-dihydroneopterin 3'-triphosphate(4-) ⇌ 2,5-Diamino-6-(5'-triphosphoryl-3',4'-trihydroxy-2'-oxopentyl)- amino-4-oxopyrimidine | intracellular | 3.5.4.16 | EcE24377A_2449 | -
7-carboxy-7-carbaguanine:ammonia ligase (ADP-forming) | H(+) + H2O + 7-cyano-7-deazaguanine + ADP + phosphate ⇌ NH4(+) + ATP + 7-carboxy-7-deazaguanine | intracellular | 6.3.4.20 | EcE24377A_0480 | -
6-carboxy-5,6,7,8-tetrahydropterin ammonia-lyase | H(+) + 6-carboxy-5,6,7,8-tetrahydropterin ⇌ NH4(+) + 7-carboxy-7-deazaguanine | intracellular | 4.3.99.3 | EcE24377A_3080 | -
2-Amino-4-hydroxy-6-(erythro-1,2,3-trihydroxypropyl) dihydropteridine triphosphate phosphohydrolase (alkaline optimum) | 3 H2O + 7,8-dihydroneopterin 3'-triphosphate(4-) ⇌ 2 H(+) + 3 phosphate + 7,8-dihydroneopterin | intracellular | 3.1.3.1 | EcE24377A_0410 | -
2-amino-4-hydroxy-6-(erythro-1,2,3-trihydroxypropyl) dihydropteridine triphosphate lyase | H(+) + triphosphate(4-) + 6-pyruvoyl-5,6,7,8-tetrahydropterin ⇌ H(+) + 7,8-dihydroneopterin 3'-triphosphate(4-) | intracellular | 4.2.3.12 | EcE24377A_3067 | -
7,8-dihydroneopterin 3'-triphosphate acetaldehyde-lyase (6-carboxy-5,6,7,8-tetrahydropterin and triphosphate-forming) | H(+) + H2O + 7,8-dihydroneopterin 3'-triphosphate(4-) ⇌ 2 H(+) + 6-carboxy-5,6,7,8-tetrahydropterin + triphosphate(4-) + acetaldehyde | intracellular | 4.1.2.50 | EcE24377A_3067 | -

Genes: EcE24377A_0052, EcE24377A_1815, MetaCyc_GH7P_52_MONOMER, EcE24377A_2040, EcE24377A_3830, MetaCyc_GH7P_256_MONOMER, MetaCyc_GH7P_2025_MONOMER, MetaCyc_GH7P_3810_MONOMER, EcE24377A_1217, MetaCyc_GH7P_1208_MONOMER, EcE24377A_2609, MetaCyc_GH7P_2590_MONOMER, EcE24377A_3662, EcE24377A_B0005, MetaCyc_GH7P_3640_MONOMER, MetaCyc_GH7P_5255_MONOMER, EcE24377A_0146, MetaCyc_GH7P_145_MONOMER, EcE24377A_3521, MetaCyc_GH7P_3502_MONOMER, EcE24377A_2449, EcE24377A_0410, EcE24377A_3067, EcE24377A_0844, EcE24377A_0846, EcE24377A_0847, EcE24377A_0848, EcE24377A_3080, EcE24377A_0480, EcE24377A_3099, MetaCyc_GH7P_3081_MONOMER, MetaCyc_GH7P_2080_MONOMER

Subsystem: Folate biosynthesis